Pathway: Biosynthesis of secondary metabolites - Acidovorax sp. KKS102 (part 1 of 2)
KEGG pathway ack01110
Organism: Acidovorax sp. KKS102 (Prokaryotes > Bacteria > Betaproteobacteria > Acidovorax)
Genes are placed on KEGG's reference pathway by orthology. The organism may not use every step.
Class: Pathway map

## Valine/isoleucine biosynthesis, pyruvate => valine / 2-oxobutanoate => isoleucine (module M00019, complete in this genome)
Step 1: Pyruvate <=> (S)-2-Acetolactate. (S)-2-Acetolactate + CO2 <=> 2 Pyruvate (R00226, EC 2.2.1.6). Catalysed by acetolactate synthase I/II/III large subunit: C380_07095, C380_09665; acetolactate synthase I/III small subunit: ilvH (C380_09670).
Step 2: (S)-2-Acetolactate <=> 3-Hydroxy-3-methyl-2-oxobutanoic acid (R05071, EC 1.1.1.86). Catalysed by ketol-acid reductoisomerase: C380_09675.
Step 3: 3-Hydroxy-3-methyl-2-oxobutanoic acid <=> (R)-2,3-Dihydroxy-3-methylbutanoate. (R)-2,3-Dihydroxy-3-methylbutanoate + NADP+ <=> 3-Hydroxy-3-methyl-2-oxobutanoic acid + NADPH + H+ (R04440, EC 1.1.1.86). Catalysed by ketol-acid reductoisomerase: C380_09675.
- Alternative to steps 2-3: (S)-2-Acetolactate => (R)-2,3-Dihydroxy-3-methylbutanoate. (R)-2,3-Dihydroxy-3-methylbutanoate + NADP+ <=> (S)-2-Acetolactate + NADPH + H+ (R04439, EC 1.1.1.86). Catalysed by ketol-acid reductoisomerase: C380_09675.
Step 4: (R)-2,3-Dihydroxy-3-methylbutanoate <=> 3-Methyl-2-oxobutanoic acid. (R)-2,3-Dihydroxy-3-methylbutanoate <=> 3-Methyl-2-oxobutanoic acid + H2O (R04441, EC 4.2.1.9). Catalysed by dihydroxy-acid dehydratase: C380_15635, C380_15640.
Step 5: 3-Methyl-2-oxobutanoic acid <=> L-Valine. L-Valine + 2-Oxoglutarate <=> 3-Methyl-2-oxobutanoic acid + L-Glutamate (R01214, EC 2.6.1.42). Catalysed by branched-chain amino acid aminotransferase: C380_01505.
Step 6: New starting compound: 2-Oxobutanoate <=> (S)-2-Aceto-2-hydroxybutanoate. Pyruvate + 2-Oxobutanoate <=> (S)-2-Aceto-2-hydroxybutanoate + CO2 (R08648, EC 2.2.1.6). Catalysed by acetolactate synthase I/II/III large subunit: C380_07095, C380_09665; acetolactate synthase I/III small subunit: ilvH.
Step 7: (S)-2-Aceto-2-hydroxybutanoate <=> (R)-3-Hydroxy-3-methyl-2-oxopentanoate (R05069, EC 1.1.1.86). Catalysed by ketol-acid reductoisomerase: C380_09675.
Step 8: (R)-3-Hydroxy-3-methyl-2-oxopentanoate <=> (R)-2,3-Dihydroxy-3-methylpentanoate. (R)-2,3-Dihydroxy-3-methylpentanoate + NADP+ <=> (R)-3-Hydroxy-3-methyl-2-oxopentanoate + NADPH + H+ (R05068, EC 1.1.1.86). Catalysed by ketol-acid reductoisomerase: C380_09675.
Step 9: (R)-2,3-Dihydroxy-3-methylpentanoate <=> (S)-3-Methyl-2-oxopentanoic acid. (R)-2,3-Dihydroxy-3-methylpentanoate <=> (S)-3-Methyl-2-oxopentanoic acid + H2O (R05070, EC 4.2.1.9). Catalysed by dihydroxy-acid dehydratase: C380_15635, C380_15640.
Step 10: (S)-3-Methyl-2-oxopentanoic acid <=> L-Isoleucine. L-Isoleucine + 2-Oxoglutarate <=> (S)-3-Methyl-2-oxopentanoic acid + L-Glutamate (R02199, EC 2.6.1.42). Catalysed by branched-chain amino acid aminotransferase: C380_01505.

## Heme biosynthesis, plants and bacteria, glutamate => heme (module M00121, complete in this genome)
Step 1: L-Glutamate <=> L-Glutamyl-tRNA(Glu). tRNA(Glu) + L-Glutamate + ATP <=> L-Glutamyl-tRNA(Glu) + Diphosphate + AMP (R05578, EC 6.1.1.17). Catalysed by glutamyl-tRNA synthetase: gltX (C380_13760).
Step 2: L-Glutamyl-tRNA(Glu) <=> (S)-4-Amino-5-oxopentanoate. L-Glutamyl-tRNA(Glu) + NADPH + H+ <=> (S)-4-Amino-5-oxopentanoate + tRNA(Glu) + NADP+ (R04109, EC 1.2.1.70). Catalysed by glutamyl-tRNA reductase: hemA (C380_04650).
Step 3: (S)-4-Amino-5-oxopentanoate <=> 5-Aminolevulinate. 5-Aminolevulinate <=> (S)-4-Amino-5-oxopentanoate (R02272, EC 5.4.3.8). Catalysed by glutamate-1-semialdehyde 2,1-aminomutase: C380_19685.
Step 4: 5-Aminolevulinate <=> Porphobilinogen. 2 5-Aminolevulinate <=> Porphobilinogen + 2 H2O (R00036, EC 4.2.1.24). Catalysed by porphobilinogen synthase: C380_01795.
Step 5: Porphobilinogen <=> Hydroxymethylbilane. 4 Porphobilinogen + H2O <=> Hydroxymethylbilane + 4 Ammonia (R00084, EC 2.5.1.61). Catalysed by hydroxymethylbilane synthase: hemC (C380_18340).
Step 6: Hydroxymethylbilane <=> Uroporphyrinogen III. Hydroxymethylbilane <=> Uroporphyrinogen III + H2O (R03165, EC 4.2.1.75). Catalysed by uroporphyrinogen-III synthase: C380_18345.
Step 7: Uroporphyrinogen III <=> Coproporphyrinogen III. Uroporphyrinogen III <=> Coproporphyrinogen III + 4 CO2 (R03197, EC 4.1.1.37). Catalysed by uroporphyrinogen decarboxylase: hemE (C380_21555).
Step 8: Coproporphyrinogen III <=> Protoporphyrinogen IX. Coproporphyrinogen III + Oxygen <=> Protoporphyrinogen IX + 2 CO2 + 2 H2O (R03220, EC 1.3.3.3). Catalysed by coproporphyrinogen III oxidase: C380_12805. Alternatively: Coproporphyrinogen III + 2 S-Adenosyl-L-methionine <=> Protoporphyrinogen IX + 2 CO2 + 2 L-Methionine + 2 5'-Deoxyadenosine (R06895, EC 1.3.98.3). Catalysed by oxygen-independent coproporphyrinogen III oxidase: C380_15535.
Step 9: Protoporphyrinogen IX => Protoporphyrin. Protoporphyrinogen IX + 3 Acceptor <=> Protoporphyrin + 3 Reduced acceptor (R12605, EC 1.3.99.-). Catalysed by protoporphyrinogen IX oxidase: C380_01800.
Step 10: Protoporphyrin <=> Heme. Protoporphyrin + Fe2+ <=> Heme + 2 H+ (R00310, EC 4.98.1.1). Catalysed by protoporphyrin/coproporphyrin ferrochelatase: C380_16200.

## Riboflavin biosynthesis, plants and bacteria, GTP => riboflavin/FMN/FAD (module M00125, complete in this genome)
Step 1: GTP <=> 2,5-Diamino-6-(5-phospho-D-ribosylamino)pyrimidin-4(3H)-one. GTP + 4 H2O <=> Formate + 2,5-Diamino-6-(5-phospho-D-ribosylamino)pyrimidin-4(3H)-one + 2 Orthophosphate (R00425, EC 3.5.4.25). Catalysed by 3,4-dihydroxy 2-butanone 4-phosphate synthase / GTP cyclohydrolase II: C380_16800.
Step 2: 2,5-Diamino-6-(5-phospho-D-ribosylamino)pyrimidin-4(3H)-one <=> 5-Amino-6-(5'-phosphoribosylamino)uracil. 2,5-Diamino-6-(5-phospho-D-ribosylamino)pyrimidin-4(3H)-one + H2O <=> 5-Amino-6-(5'-phosphoribosylamino)uracil + Ammonia (R03459, EC 3.5.4.26). Catalysed by diaminohydroxyphosphoribosylaminopyrimidine deaminase / 5-amino-6-(5-phosphoribosylamino)uracil reductase: C380_20695.
Step 3: 5-Amino-6-(5'-phosphoribosylamino)uracil <=> 5-Amino-6-(5'-phospho-D-ribitylamino)uracil. 5-Amino-6-(5'-phospho-D-ribitylamino)uracil + NADP+ <=> 5-Amino-6-(5'-phosphoribosylamino)uracil + NADPH + H+ (R03458, EC 1.1.1.193). Catalysed by diaminohydroxyphosphoribosylaminopyrimidine deaminase / 5-amino-6-(5-phosphoribosylamino)uracil reductase: C380_20695.
Step 4: 5-Amino-6-(5'-phospho-D-ribitylamino)uracil <=> 5-Amino-6-(1-D-ribitylamino)uracil. 5-Amino-6-(5'-phospho-D-ribitylamino)uracil + H2O <=> 5-Amino-6-(1-D-ribitylamino)uracil + Orthophosphate (R07280, EC 3.1.3.104). Catalysed by FMN hydrolase / 5-amino-6-(5-phospho-D-ribitylamino)uracil phosphatase: C380_16155.
Step 5: New starting compound: D-Ribulose 5-phosphate <=> L-3,4-Dihydroxybutan-2-one 4-phosphate. D-Ribulose 5-phosphate <=> L-3,4-Dihydroxybutan-2-one 4-phosphate + Formate (R07281, EC 4.1.99.12). Catalysed by 3,4-dihydroxy 2-butanone 4-phosphate synthase / GTP cyclohydrolase II: C380_16800.
Step 6: 5-Amino-6-(1-D-ribitylamino)uracil + L-3,4-Dihydroxybutan-2-one 4-phosphate <=> 6,7-Dimethyl-8-(D-ribityl)lumazine. 5-Amino-6-(1-D-ribitylamino)uracil + L-3,4-Dihydroxybutan-2-one 4-phosphate <=> 6,7-Dimethyl-8-(D-ribityl)lumazine + 2 H2O + Orthophosphate (R04457, EC 2.5.1.78). Catalysed by 6,7-dimethyl-8-ribityllumazine synthase: ribH (C380_16805), C380_18440.
Step 7: 6,7-Dimethyl-8-(D-ribityl)lumazine <=> Riboflavin. 2 6,7-Dimethyl-8-(D-ribityl)lumazine <=> Riboflavin + 5-Amino-6-(1-D-ribitylamino)uracil (R00066, EC 2.5.1.9). Catalysed by riboflavin synthase: C380_23570.
Step 8: Riboflavin <=> FMN. ATP + Riboflavin <=> ADP + FMN (R00549, EC 2.7.1.26). Catalysed by riboflavin kinase / FMN adenylyltransferase: C380_06615.
Step 9: FMN <=> FAD. ATP + FMN <=> Diphosphate + FAD (R00161, EC 2.7.7.2). Catalysed by riboflavin kinase / FMN adenylyltransferase: C380_06615.

## Histidine biosynthesis, PRPP => histidine (module M00026, complete in this genome)
Step 1: 5-Phospho-alpha-D-ribose 1-diphosphate <=> 1-(5-Phospho-D-ribosyl)-ATP. 1-(5-Phospho-D-ribosyl)-ATP + Diphosphate <=> ATP + 5-Phospho-alpha-D-ribose 1-diphosphate (R01071, EC 2.4.2.17). Catalysed by ATP phosphoribosyltransferase: hisG (C380_04390); ATP phosphoribosyltransferase regulatory subunit: C380_08445.
Step 2: 1-(5-Phospho-D-ribosyl)-ATP <=> Phosphoribosyl-AMP. 1-(5-Phospho-D-ribosyl)-ATP + H2O <=> Phosphoribosyl-AMP + Diphosphate (R04035, EC 3.6.1.31). Catalysed by phosphoribosyl-ATP pyrophosphohydrolase: hisE (C380_04445).
Step 3: Phosphoribosyl-AMP <=> 5-(5-Phospho-D-ribosylaminoformimino)-1-(5-phosphoribosyl)-imidazole-4-carboxamide. Phosphoribosyl-AMP + H2O <=> 5-(5-Phospho-D-ribosylaminoformimino)-1-(5-phosphoribosyl)-imidazole-4-carboxamide (R04037, EC 3.5.4.19). Catalysed by phosphoribosyl-AMP cyclohydrolase: C380_04440.
Step 4: 5-(5-Phospho-D-ribosylaminoformimino)-1-(5-phosphoribosyl)-imidazole-4-carboxamide <=> N-(5'-Phospho-D-1'-ribulosylformimino)-5-amino-1-(5''-phospho-D-ribosyl)-4-imidazolecarboxamide (R04640, EC 5.3.1.16). Catalysed by phosphoribosylformimino-5-aminoimidazole carboxamide ribotide isomerase: C380_04430.
Step 5: N-(5'-Phospho-D-1'-ribulosylformimino)-5-amino-1-(5''-phospho-D-ribosyl)-4-imidazolecarboxamide <=> D-erythro-1-(Imidazol-4-yl)glycerol 3-phosphate. N-(5'-Phospho-D-1'-ribulosylformimino)-5-amino-1-(5''-phospho-D-ribosyl)-4-imidazolecarboxamide + L-Glutamine <=> D-erythro-1-(Imidazol-4-yl)glycerol 3-phosphate + 1-(5'-Phosphoribosyl)-5-amino-4-imidazolecarboxamide + L-Glutamate (R04558, EC 4.3.2.10). Catalysed by imidazole glycerol-phosphate synthase subunit HisF: C380_04435; imidazole glycerol-phosphate synthase subunit HisH: hisH (C380_04425).
Step 6: D-erythro-1-(Imidazol-4-yl)glycerol 3-phosphate <=> 3-(Imidazol-4-yl)-2-oxopropyl phosphate. D-erythro-1-(Imidazol-4-yl)glycerol 3-phosphate <=> 3-(Imidazol-4-yl)-2-oxopropyl phosphate + H2O (R03457, EC 4.2.1.19). Catalysed by imidazoleglycerol-phosphate dehydratase: hisB (C380_04420).
Step 7: 3-(Imidazol-4-yl)-2-oxopropyl phosphate <=> L-Histidinol phosphate. L-Histidinol phosphate + 2-Oxoglutarate <=> 3-(Imidazol-4-yl)-2-oxopropyl phosphate + L-Glutamate (R03243, EC 2.6.1.9). Catalysed by histidinol-phosphate aminotransferase: C380_04415, C380_15460.
Step 8: L-Histidinol phosphate <=> L-Histidinol. Reaction R03013. No gene is listed for this step.
Step 9: L-Histidinol <=> L-Histidinal. L-Histidinol + NAD+ <=> L-Histidinal + NADH + H+ (R03012, EC 1.1.1.23). Catalysed by histidinol dehydrogenase: hisD (C380_04395).
Step 10: L-Histidinal <=> L-Histidine. L-Histidinal + H2O + NAD+ <=> L-Histidine + NADH + H+ (R01163, EC 1.1.1.23). Catalysed by histidinol dehydrogenase: hisD.

## Shikimate pathway, phosphoenolpyruvate + erythrose-4P => chorismate (module M00022, complete in this genome)
Step 1: Phosphoenolpyruvate + D-Erythrose 4-phosphate <=> 2-Dehydro-3-deoxy-D-arabino-heptonate 7-phosphate. Phosphoenolpyruvate + D-Erythrose 4-phosphate + H2O <=> 2-Dehydro-3-deoxy-D-arabino-heptonate 7-phosphate + Orthophosphate (R01826, EC 2.5.1.54). Catalysed by 3-deoxy-7-phosphoheptulonate synthase: C380_00275, C380_19895.
Step 2: 2-Dehydro-3-deoxy-D-arabino-heptonate 7-phosphate <=> 3-Dehydroquinate. 2-Dehydro-3-deoxy-D-arabino-heptonate 7-phosphate <=> 3-Dehydroquinate + Orthophosphate (R03083, EC 4.2.3.4). Catalysed by 3-dehydroquinate synthase: aroB (C380_04305).
Step 3: 3-Dehydroquinate <=> 3-Dehydroshikimate. 3-Dehydroquinate <=> 3-Dehydroshikimate + H2O (R03084, EC 4.2.1.10). Catalysed by 3-dehydroquinate dehydratase II: C380_16545.
Step 4: 3-Dehydroshikimate <=> Shikimate. Shikimate + NADP+ <=> 3-Dehydroshikimate + NADPH + H+ (R02413, EC 1.1.1.25). Catalysed by shikimate dehydrogenase: aroE (C380_19945).
Step 5: Shikimate <=> Shikimate 3-phosphate. ATP + Shikimate <=> ADP + Shikimate 3-phosphate (R02412, EC 2.7.1.71). Catalysed by shikimate kinase: aroK (C380_01095).
Step 6: Shikimate 3-phosphate <=> 5-O-(1-Carboxyvinyl)-3-phosphoshikimate. Phosphoenolpyruvate + Shikimate 3-phosphate <=> Orthophosphate + 5-O-(1-Carboxyvinyl)-3-phosphoshikimate (R03460, EC 2.5.1.19). Catalysed by 3-phosphoshikimate 1-carboxyvinyltransferase: C380_13610.
Step 7: 5-O-(1-Carboxyvinyl)-3-phosphoshikimate <=> Chorismate. 5-O-(1-Carboxyvinyl)-3-phosphoshikimate <=> Chorismate + Orthophosphate (R01714, EC 4.2.3.5). Catalysed by chorismate synthase: C380_09025.

## Tryptophan biosynthesis, chorismate => tryptophan (module M00023, complete in this genome)
Step 1: Chorismate <=> Anthranilate. Chorismate + Ammonia <=> Anthranilate + Pyruvate + H2O (R00985, EC 4.1.3.27). Catalysed by anthranilate synthase component I: C380_22090; anthranilate synthase component II: C380_22080. Alternatively: Chorismate + L-Glutamine <=> Anthranilate + Pyruvate + L-Glutamate (R00986, EC 4.1.3.27). Catalysed by anthranilate synthase component I: C380_22090; anthranilate synthase component II: C380_22080.
Step 2: Anthranilate <=> N-(5-Phospho-D-ribosyl)anthranilate. N-(5-Phospho-D-ribosyl)anthranilate + Diphosphate <=> Anthranilate + 5-Phospho-alpha-D-ribose 1-diphosphate (R01073, EC 2.4.2.18). Catalysed by anthranilate phosphoribosyltransferase: trpD (C380_22070).
Step 3: N-(5-Phospho-D-ribosyl)anthranilate <=> 1-(2-Carboxyphenylamino)-1-deoxy-D-ribulose 5-phosphate (R03509, EC 5.3.1.24). Catalysed by phosphoribosylanthranilate isomerase: C380_07430.
Step 4: 1-(2-Carboxyphenylamino)-1-deoxy-D-ribulose 5-phosphate <=> Indoleglycerol phosphate. 1-(2-Carboxyphenylamino)-1-deoxy-D-ribulose 5-phosphate <=> Indoleglycerol phosphate + CO2 + H2O (R03508, EC 4.1.1.48). Catalysed by indole-3-glycerol phosphate synthase: trpC (C380_22060).
Step 5: Indoleglycerol phosphate <=> L-Tryptophan. L-Serine + Indoleglycerol phosphate <=> L-Tryptophan + D-Glyceraldehyde 3-phosphate + H2O (R02722, EC 4.2.1.20). Catalysed by tryptophan synthase alpha chain: trpA (C380_07420); tryptophan synthase beta chain: C380_07425.

## Glyoxylate cycle (module M00012, complete in this genome)
Step 1: Acetyl-CoA + Oxaloacetate <=> Citrate. Citrate + CoA <=> Acetyl-CoA + H2O + Oxaloacetate (R00351, EC 2.3.3.1, 2.3.3.5). Catalysed by citrate synthase: gltA (C380_16945); 2-methylcitrate synthase: C380_12370.
Step 2: Citrate <=> cis-Aconitate. Citrate <=> cis-Aconitate + H2O (R01325, EC 4.2.1.3). Catalysed by aconitate hydratase: C380_18780; aconitate hydratase 2 / 2-methylisocitrate dehydratase: C380_16895.
Step 3: cis-Aconitate <=> Isocitrate. Isocitrate <=> cis-Aconitate + H2O (R01900, EC 4.2.1.3). Catalysed by aconitate hydratase: C380_18780; aconitate hydratase 2 / 2-methylisocitrate dehydratase: C380_16895.
Step 4: Isocitrate <=> Glyoxylate. Isocitrate <=> Succinate + Glyoxylate (R00479, EC 4.1.3.1). Catalysed by isocitrate/methylisocitrate lyase: C380_14220.
Step 5: Acetyl-CoA + Glyoxylate <=> (S)-Malate. (S)-Malate + CoA <=> Acetyl-CoA + H2O + Glyoxylate (R00472, EC 2.3.3.9). Catalysed by malate synthase: C380_22345.
Step 6: (S)-Malate <=> Oxaloacetate. (S)-Malate + NAD+ <=> Oxaloacetate + NADH + H+ (R00342, EC 1.1.1.37). Catalysed by malate dehydrogenase: C380_16910.

## Threonine biosynthesis, aspartate => homoserine => threonine (module M00018, complete in this genome)
Step 1: L-Aspartate <=> 4-Phospho-L-aspartate. ATP + L-Aspartate <=> ADP + 4-Phospho-L-aspartate (R00480, EC 2.7.2.4). Catalysed by aspartate kinase: C380_11430.
Step 2: 4-Phospho-L-aspartate <=> L-Aspartate 4-semialdehyde. L-Aspartate 4-semialdehyde + Orthophosphate + NADP+ <=> 4-Phospho-L-aspartate + NADPH + H+ (R02291, EC 1.2.1.11). Catalysed by aspartate-semialdehyde dehydrogenase: C380_07445.
Step 3: L-Aspartate 4-semialdehyde <=> L-Homoserine. L-Homoserine + NAD+ <=> L-Aspartate 4-semialdehyde + NADH + H+ (R01773, EC 1.1.1.3). Catalysed by homoserine dehydrogenase: C380_00085, C380_07550. Alternatively: L-Homoserine + NADP+ <=> L-Aspartate 4-semialdehyde + NADPH + H+ (R01775, EC 1.1.1.3). Catalysed by homoserine dehydrogenase: C380_00085, C380_07550.
Step 4: L-Homoserine <=> O-Phospho-L-homoserine. ATP + L-Homoserine <=> ADP + O-Phospho-L-homoserine (R01771, EC 2.7.1.39). Catalysed by homoserine kinase type II: C380_06870.
Step 5: O-Phospho-L-homoserine <=> L-Threonine. O-Phospho-L-homoserine + H2O <=> L-Threonine + Orthophosphate (R01466, EC 4.2.3.1). Catalysed by threonine synthase: C380_07560.

## Pantothenate biosynthesis, valine/L-aspartate => pantothenate (module M00119, complete in this genome)
Step 1: L-Valine <=> 3-Methyl-2-oxobutanoic acid. Reaction R01214 (C380_01505), as in step 5 of module M00019.
Step 2: 3-Methyl-2-oxobutanoic acid <=> 2-Dehydropantoate. 5,10-Methylenetetrahydrofolate + 3-Methyl-2-oxobutanoic acid + H2O <=> Tetrahydrofolate + 2-Dehydropantoate (R01226, EC 2.1.2.11). Catalysed by 3-methyl-2-oxobutanoate hydroxymethyltransferase: panB (C380_19020).
Step 3: 2-Dehydropantoate <=> (R)-Pantoate. (R)-Pantoate + NADP+ <=> 2-Dehydropantoate + NADPH + H+ (R02472, EC 1.1.1.169). Catalysed by 2-dehydropantoate 2-reductase: C380_01485, C380_12480, C380_19470, C380_23550.
Step 4: New starting compound: L-Aspartate <=> beta-Alanine. L-Aspartate <=> beta-Alanine + CO2 (R00489, EC 4.1.1.11). Catalysed by aspartate 1-decarboxylase: C380_18965.
Step 5: (R)-Pantoate + beta-Alanine <=> Pantothenate. ATP + (R)-Pantoate + beta-Alanine <=> AMP + Diphosphate + Pantothenate (R02473, EC 6.3.2.1). Catalysed by pantoate--beta-alanine ligase: C380_19025.

## Leucine biosynthesis, 2-oxoisovalerate => 2-oxoisocaproate (module M00432, complete in this genome)
Step 1: 3-Methyl-2-oxobutanoic acid + Acetyl-CoA <=> alpha-Isopropylmalate. alpha-Isopropylmalate + CoA <=> Acetyl-CoA + 3-Methyl-2-oxobutanoic acid + H2O (R01213, EC 2.3.3.13). Catalysed by 2-isopropylmalate synthase: C380_00230, C380_09685.
Step 2: alpha-Isopropylmalate <=> (2R,3S)-3-Isopropylmalate. alpha-Isopropylmalate <=> 2-Isopropylmaleate + H2O (R03968, EC 4.2.1.33). Catalysed by 3-isopropylmalate/(R)-2-methylmalate dehydratase large subunit: C380_07465, C380_11770, C380_14835, C380_19400; 3-isopropylmalate/(R)-2-methylmalate dehydratase small subunit: leuD (C380_07455), C380_11775, C380_14830, C380_19395. Then: (2R,3S)-3-Isopropylmalate <=> 2-Isopropylmaleate + H2O (R04001, EC 4.2.1.33). Catalysed by 3-isopropylmalate/(R)-2-methylmalate dehydratase large subunit: C380_07465, C380_11770, C380_14835, C380_19400; 3-isopropylmalate/(R)-2-methylmalate dehydratase small subunit: leuD, C380_11775, C380_14830, C380_19395.
Step 3: (2R,3S)-3-Isopropylmalate => 4-Methyl-2-oxopentanoate. (2R,3S)-3-Isopropylmalate + NAD+ <=> (2S)-2-Isopropyl-3-oxosuccinate + NADH + H+ (R04426, EC 1.1.1.85). Catalysed by 3-isopropylmalate dehydrogenase: C380_07450. Then: 4-Methyl-2-oxopentanoate + CO2 <=> (2S)-2-Isopropyl-3-oxosuccinate (R01652). Non-enzymatic.

## dTDP-L-Rha biosynthesis, Glc-1P => dTDP-L-Rha (module M00793, complete in this genome)
Step 1: D-Glucose 1-phosphate <=> dTDP-glucose. dTTP + D-Glucose 1-phosphate <=> Diphosphate + dTDP-glucose (R02328, EC 2.7.7.24). Catalysed by glucose-1-phosphate thymidylyltransferase: C380_03085.
Step 2: dTDP-glucose <=> dTDP-4-oxo-6-deoxy-D-glucose. dTDP-glucose <=> dTDP-4-oxo-6-deoxy-D-glucose + H2O (R06513, EC 4.2.1.46). Catalysed by dTDP-glucose 4,6-dehydratase: C380_03075.
Step 3: dTDP-4-oxo-6-deoxy-D-glucose <=> dTDP-4-dehydro-beta-L-rhamnose (R06514, EC 5.1.3.13). Catalysed by dTDP-4-dehydrorhamnose 3,5-epimerase: C380_03090.
Step 4: dTDP-4-dehydro-beta-L-rhamnose <=> dTDP-L-rhamnose. dTDP-L-rhamnose + NADP+ <=> dTDP-4-dehydro-beta-L-rhamnose + NADPH + H+ (R02777, EC 1.1.1.133). Catalysed by dTDP-4-dehydrorhamnose reductase: C380_03080.

## Phenylalanine biosynthesis, chorismate => phenylpyruvate => phenylalanine (module M00024, complete in this genome)
Step 1: Chorismate <=> Prephenate (R01715, EC 5.4.99.5). Catalysed by chorismate mutase / prephenate dehydratase: C380_13600.
Step 2: Prephenate <=> Phenylpyruvate. Prephenate <=> Phenylpyruvate + H2O + CO2 (R01373, EC 4.2.1.51, 4.2.1.91). Catalysed by cyclohexadienyl dehydratase: C380_16615; chorismate mutase / prephenate dehydratase: C380_13600.
Step 3: Phenylpyruvate <=> L-Phenylalanine. L-Phenylalanine + 2-Oxoglutarate <=> Phenylpyruvate + L-Glutamate (R00694, EC 2.6.1.1, 2.6.1.57, 2.6.1.9). Catalysed by aspartate aminotransferase: C380_07090; histidinol-phosphate aminotransferase: C380_04415, C380_15460; aromatic-amino-acid transaminase: C380_11300.

## Cysteine biosynthesis, serine => cysteine (module M00021, complete in this genome)
Step 1: L-Serine <=> O-Acetyl-L-serine. L-Serine + Acetyl-CoA <=> O-Acetyl-L-serine + CoA (R00586, EC 2.3.1.30). Catalysed by serine O-acetyltransferase: C380_17620.
Step 2: O-Acetyl-L-serine + Hydrogen sulfide <=> L-Cysteine. O-Acetyl-L-serine + Hydrogen sulfide <=> L-Cysteine + Acetate (R00897, EC 2.5.1.47). Catalysed by cysteine synthase: C380_03565, C380_07750.

## C5 isoprenoid biosynthesis, non-mevalonate pathway (module M00096, partly present)
Step 1: D-Glyceraldehyde 3-phosphate + Pyruvate <=> 1-Deoxy-D-xylulose 5-phosphate. Pyruvate + D-Glyceraldehyde 3-phosphate <=> 1-Deoxy-D-xylulose 5-phosphate + CO2 (R05636, EC 2.2.1.7). Catalysed by 1-deoxy-D-xylulose-5-phosphate synthase: C380_18020.
Step 2: 1-Deoxy-D-xylulose 5-phosphate <=> 2-C-Methyl-D-erythritol 4-phosphate. 2-C-Methyl-D-erythritol 4-phosphate + NADP+ <=> 1-Deoxy-D-xylulose 5-phosphate + NADPH + H+ (R05688, EC 1.1.1.267). Catalysed by 1-deoxy-D-xylulose-5-phosphate reductoisomerase: C380_09130.
Step 3: 2-C-Methyl-D-erythritol 4-phosphate <=> 4-(Cytidine 5'-diphospho)-2-C-methyl-D-erythritol. 2-C-Methyl-D-erythritol 4-phosphate + CTP <=> 4-(Cytidine 5'-diphospho)-2-C-methyl-D-erythritol + Diphosphate (R05633, EC 2.7.7.60). Catalysed by 2-C-methyl-D-erythritol 4-phosphate cytidylyltransferase: C380_15225.
Step 4: 4-(Cytidine 5'-diphospho)-2-C-methyl-D-erythritol <=> 2-Phospho-4-(cytidine 5'-diphospho)-2-C-methyl-D-erythritol. 4-(Cytidine 5'-diphospho)-2-C-methyl-D-erythritol + ATP <=> 2-Phospho-4-(cytidine 5'-diphospho)-2-C-methyl-D-erythritol + ADP (R05634, EC 2.7.1.148). Catalysed by 4-diphosphocytidyl-2-C-methyl-D-erythritol kinase: ipk (C380_04880).
Step 5: 2-Phospho-4-(cytidine 5'-diphospho)-2-C-methyl-D-erythritol <=> 2-C-Methyl-D-erythritol 2,4-cyclodiphosphate. 2-Phospho-4-(cytidine 5'-diphospho)-2-C-methyl-D-erythritol <=> 2-C-Methyl-D-erythritol 2,4-cyclodiphosphate + CMP (R05637, EC 4.6.1.12). Catalysed by 2-C-methyl-D-erythritol 2,4-cyclodiphosphate synthase: C380_15220.
Step 6: 2-C-Methyl-D-erythritol 2,4-cyclodiphosphate <=> 1-Hydroxy-2-methyl-2-butenyl 4-diphosphate. 2-C-Methyl-D-erythritol 2,4-cyclodiphosphate + 2 Reduced ferredoxin <=> 1-Hydroxy-2-methyl-2-butenyl 4-diphosphate + H2O + 2 Oxidized ferredoxin (R08689, EC 1.17.7.1). Catalysed by (E)-4-hydroxy-3-methylbut-2-enyl-diphosphate synthase: ispG (C380_08390). Alternatively: 1-Hydroxy-2-methyl-2-butenyl 4-diphosphate + H2O + Oxidized flavodoxin <=> 2-C-Methyl-D-erythritol 2,4-cyclodiphosphate + Reduced flavodoxin (R10859, EC 1.17.7.3). Catalysed by (E)-4-hydroxy-3-methylbut-2-enyl-diphosphate synthase: ispG.
Step 7: 1-Hydroxy-2-methyl-2-butenyl 4-diphosphate <=> Isopentenyl diphosphate. 1-Hydroxy-2-methyl-2-butenyl 4-diphosphate + 2 Reduced ferredoxin + 2 H+ <=> Isopentenyl diphosphate + 2 Oxidized ferredoxin + H2O (R05884, EC 1.17.7.4). Catalysed by 4-hydroxy-3-methylbut-2-en-1-yl diphosphate reductase: ispH (C380_05580).
Step 8: Isopentenyl diphosphate <=> Dimethylallyl diphosphate. Reaction R01123. No gene is listed for this step.

## Lysine biosynthesis, DAP aminotransferase pathway, aspartate => lysine (module M00527, partly present)
Step 1: L-Aspartate <=> 4-Phospho-L-aspartate. Reaction R00480 (C380_11430), as in step 1 of module M00018.
Step 2: 4-Phospho-L-aspartate <=> L-Aspartate 4-semialdehyde. Reaction R02291 (C380_07445), as in step 2 of module M00018.
Step 3: L-Aspartate 4-semialdehyde <=> (2S,4S)-4-Hydroxy-2,3,4,5-tetrahydrodipicolinate. L-Aspartate 4-semialdehyde + Pyruvate <=> (2S,4S)-4-Hydroxy-2,3,4,5-tetrahydrodipicolinate + H2O (R10147, EC 4.3.3.7). Catalysed by 4-hydroxy-tetrahydrodipicolinate synthase: C380_07580, C380_08005.
Step 4: (2S,4S)-4-Hydroxy-2,3,4,5-tetrahydrodipicolinate <=> 2,3,4,5-Tetrahydrodipicolinate. 2,3,4,5-Tetrahydrodipicolinate + NAD+ + H2O <=> (2S,4S)-4-Hydroxy-2,3,4,5-tetrahydrodipicolinate + NADH + H+ (R04198, EC 1.17.1.8). Catalysed by 4-hydroxy-tetrahydrodipicolinate reductase: C380_22445. Alternatively: 2,3,4,5-Tetrahydrodipicolinate + NADP+ + H2O <=> (2S,4S)-4-Hydroxy-2,3,4,5-tetrahydrodipicolinate + NADPH + H+ (R04199, EC 1.17.1.8). Catalysed by 4-hydroxy-tetrahydrodipicolinate reductase: C380_22445.
Step 5: 2,3,4,5-Tetrahydrodipicolinate <=> LL-2,6-Diaminoheptanedioate. Reaction R07613. No gene is listed for this step.
Step 6: LL-2,6-Diaminoheptanedioate <=> meso-2,6-Diaminoheptanedioate (R02735, EC 5.1.1.7). Catalysed by diaminopimelate epimerase: dapF (C380_03645).
Step 7: meso-2,6-Diaminoheptanedioate <=> L-Lysine. meso-2,6-Diaminoheptanedioate <=> L-Lysine + CO2 (R00451, EC 4.1.1.20). Catalysed by diaminopimelate decarboxylase: C380_19140.

## Ubiquinone biosynthesis, O2-independent, prokaryotes, chorismate (+ polyprenyl-PP) => ubiquinol (module M00989, partly present)
Step 1: Chorismate <=> 4-Hydroxybenzoate. Reaction R01302. No gene is listed for this step.
Step 2: 4-Hydroxybenzoate + all-trans-Polyprenyl diphosphate <=> 4-Hydroxy-3-polyprenylbenzoate. all-trans-Polyprenyl diphosphate + 4-Hydroxybenzoate <=> 4-Hydroxy-3-polyprenylbenzoate + Diphosphate (R05000, EC 2.5.1.39). Catalysed by 4-hydroxybenzoate polyprenyltransferase: C380_21965.
Step 3: 4-Hydroxy-3-polyprenylbenzoate <=> 2-Polyprenylphenol. 2-Polyprenylphenol + CO2 <=> 4-Hydroxy-3-polyprenylbenzoate (R04985, EC 4.1.1.98). Catalysed by 4-hydroxy-3-polyprenylbenzoate decarboxylase: C380_23725; flavin prenyltransferase: C380_23730.
Step 4: 2-Polyprenylphenol <=> 2-Polyprenyl-6-hydroxyphenol. 2-Polyprenylphenol + Prephenate + Acceptor <=> 2-Polyprenyl-6-hydroxyphenol + Phenylpyruvate + CO2 + Reduced acceptor (R13439, EC 1.97.1.15). Catalysed by 2-(all-trans-polyprenyl)phenol 6-hydroxylase (prephenate) UbiU: C380_23755; 2-(all-trans-polyprenyl)phenol 6-hydroxylase (prephenate) UbiV: C380_23750.
Step 5: 2-Polyprenyl-6-hydroxyphenol <=> 2-Polyprenyl-6-methoxyphenol. 2-Polyprenyl-6-hydroxyphenol + S-Adenosyl-L-methionine <=> 2-Polyprenyl-6-methoxyphenol + S-Adenosyl-L-homocysteine (R08769, EC 2.1.1.222). Catalysed by 2-polyprenyl-6-hydroxyphenyl methylase / 3-demethylubiquinone-9 3-methyltransferase: C380_13580.
Step 6: 2-Polyprenyl-6-methoxyphenol <=> 2-Methoxy-6-all-trans-polyprenyl-1,4-benzoquinol. 2-Polyprenyl-6-methoxyphenol + Prephenate + Acceptor <=> 2-Methoxy-6-all-trans-polyprenyl-1,4-benzoquinol + Phenylpyruvate + CO2 + Reduced acceptor (R13440, EC 1.97.1.15). Catalysed by 2-(all-trans-polyprenyl)phenol 6-hydroxylase (prephenate) UbiU: C380_23755; 2-(all-trans-polyprenyl)phenol 6-hydroxylase (prephenate) UbiV: C380_23750.
Step 7: 2-Methoxy-6-all-trans-polyprenyl-1,4-benzoquinol <=> 5-Methoxy-2-methyl-3-(all-trans-polyprenyl)benzene-1,4-diol. S-Adenosyl-L-methionine + 2-Methoxy-6-all-trans-polyprenyl-1,4-benzoquinol <=> S-Adenosyl-L-homocysteine + 5-Methoxy-2-methyl-3-(all-trans-polyprenyl)benzene-1,4-diol (R09737, EC 2.1.1.201). Catalysed by demethylmenaquinone methyltransferase / 2-methoxy-6-polyprenyl-1,4-benzoquinol methylase: C380_04715.
Step 8: 5-Methoxy-2-methyl-3-(all-trans-polyprenyl)benzene-1,4-diol <=> 3-Demethylubiquinol. 5-Methoxy-2-methyl-3-(all-trans-polyprenyl)benzene-1,4-diol + Prephenate + Acceptor <=> 3-Demethylubiquinol + Phenylpyruvate + CO2 + Reduced acceptor (R13441, EC 1.97.1.15). Catalysed by 2-(all-trans-polyprenyl)phenol 6-hydroxylase (prephenate) UbiU: C380_23755; 2-(all-trans-polyprenyl)phenol 6-hydroxylase (prephenate) UbiV: C380_23750.
Step 9: 3-Demethylubiquinol <=> Ubiquinol. S-Adenosyl-L-methionine + 3-Demethylubiquinol <=> S-Adenosyl-L-homocysteine + Ubiquinol (R12657, EC 2.1.1.64). Catalysed by 2-polyprenyl-6-hydroxyphenyl methylase / 3-demethylubiquinone-9 3-methyltransferase: C380_13580.

## Ornithine-ammonia cycle (module M00978, partly present)
Step 1: Ammonia <=> L-Glutamine. ATP + L-Glutamate + Ammonia <=> ADP + Orthophosphate + L-Glutamine (R00253, EC 6.3.1.2). Catalysed by glutamine synthetase: C380_08495.
Step 2: L-Glutamine <=> Carbamoyl phosphate. 2 ATP + L-Glutamine + HCO3- + H2O <=> 2 ADP + Orthophosphate + L-Glutamate + Carbamoyl phosphate (R00575, EC 6.3.5.5). Catalysed by carbamoyl-phosphate synthase large subunit: C380_09185; carbamoyl-phosphate synthase small subunit: C380_09180.
Step 3: Carbamoyl phosphate <=> L-Citrulline. Carbamoyl phosphate + L-Ornithine <=> Orthophosphate + L-Citrulline (R01398, EC 2.1.3.3). Catalysed by ornithine carbamoyltransferase: C380_18645.
Step 4: L-Citrulline <=> N-(L-Arginino)succinate. ATP + L-Citrulline + L-Aspartate <=> AMP + Diphosphate + N-(L-Arginino)succinate (R01954, EC 6.3.4.5). Catalysed by argininosuccinate synthase: C380_13800.
Step 5: N-(L-Arginino)succinate <=> L-Arginine. N-(L-Arginino)succinate <=> Fumarate + L-Arginine (R01086, EC 4.3.2.1). Catalysed by argininosuccinate lyase: C380_06960, C380_10325, C380_17125.
Step 6: L-Arginine <=> CO2 + Ammonia. Reaction R13308. No gene is listed for this step.

## C10-C20 isoprenoid biosynthesis, bacteria (module M00364, partly present)
Step 1: Dimethylallyl diphosphate + Isopentenyl diphosphate <=> Geranyl diphosphate. Dimethylallyl diphosphate + Isopentenyl diphosphate <=> Diphosphate + Geranyl diphosphate (R01658, EC 2.5.1.1). Catalysed by farnesyl diphosphate synthase: C380_18025.
Step 2: Geranyl diphosphate + Isopentenyl diphosphate <=> trans,trans-Farnesyl diphosphate. Geranyl diphosphate + Isopentenyl diphosphate <=> Diphosphate + trans,trans-Farnesyl diphosphate (R02003, EC 2.5.1.10). Catalysed by farnesyl diphosphate synthase: C380_18025.
Step 3: trans,trans-Farnesyl diphosphate + Isopentenyl diphosphate <=> Geranylgeranyl diphosphate. Reaction R02061. No gene is listed for this step.

## Further reactions
- 3-Oxo-OPC8-CoA <=> OPC6-CoA. OPC6-CoA + Acetyl-CoA <=> CoA + 3-Oxo-OPC8-CoA (R07891, EC 2.3.1.16). Catalysed by acetyl-CoA acyltransferase: C380_03285, C380_14480.
- 3-Oxo-OPC6-CoA <=> OPC4-CoA. OPC4-CoA + Acetyl-CoA <=> CoA + 3-Oxo-OPC6-CoA (R07895, EC 2.3.1.16). Catalysed by acetyl-CoA acyltransferase: C380_03285, C380_14480.
- 3-Oxo-OPC4-CoA <=> (+)-7-Isojasmonic acid CoA. (+)-7-Isojasmonic acid CoA + Acetyl-CoA <=> CoA + 3-Oxo-OPC4-CoA (R07899, EC 2.3.1.16). Catalysed by acetyl-CoA acyltransferase: C380_03285, C380_14480.
- Geranylgeranyl diphosphate <=> Prephytoene diphosphate. 2 Geranylgeranyl diphosphate <=> Diphosphate + Prephytoene diphosphate (R02065, EC 2.5.1.32). Catalysed by 15-cis-phytoene synthase: C380_16110.
- Prephytoene diphosphate <=> 15-cis-Phytoene. Prephytoene diphosphate <=> Diphosphate + 15-cis-Phytoene (R04218, EC 2.5.1.32). Catalysed by 15-cis-phytoene synthase: C380_16110.
- Acetyl-CoA <=> Acetoacetyl-CoA. 2 Acetyl-CoA <=> CoA + Acetoacetyl-CoA (R00238, EC 2.3.1.16, 2.3.1.9). Catalysed by acetyl-CoA C-acetyltransferase: C380_03365, C380_03940, C380_12285, C380_13370, C380_20075, C380_20660, C380_21420; acetyl-CoA acyltransferase: C380_03285, C380_14480.
- trans-Anhydromevalonate 5-phosphate <=> Isopentenyl phosphate. trans-Anhydromevalonate 5-phosphate <=> Isopentenyl phosphate + CO2 (R12895, EC 4.1.1.126). Catalysed by flavin prenyltransferase: C380_23730.
- 5-Methylphenazine-1-carboxylate <=> Pyocyanine. 5-Methylphenazine-1-carboxylate + NADH + Oxygen <=> Pyocyanine + NAD+ + CO2 + H2O (R11346, EC 1.14.13.218). Catalysed by 5-methylphenazine-1-carboxylate 1-monooxygenase: C380_22685.
- 1,4-Dihydroxy-2-naphthoyl-CoA <=> 1,4-Dihydroxy-2-naphthoate. 1,4-Dihydroxy-2-naphthoyl-CoA + H2O <=> 1,4-Dihydroxy-2-naphthoate + CoA (R07262, EC 3.1.2.28). Catalysed by 1,4-dihydroxy-2-naphthoyl-CoA hydrolase: C380_00710.
- 2-Phosphoglycolate <=> Glycolate. 2-Phosphoglycolate + H2O <=> Glycolate + Orthophosphate (R01334, EC 3.1.3.18). Catalysed by phosphoglycolate phosphatase: C380_07150, C380_22105.
- Glycolate + Oxygen <=> Glyoxylate + Hydrogen peroxide (R00475, EC 1.1.3.15). Catalysed by glycolate dehydrogenase FAD-linked subunit: C380_02295; glycolate dehydrogenase FAD-binding subunit: C380_01375; glycolate dehydrogenase iron-sulfur subunit: glcF (C380_01385).
- Hydrogen peroxide <=> Oxygen. 2 Hydrogen peroxide <=> Oxygen + 2 H2O (R00009, EC 1.11.1.6). Catalysed by catalase: C380_06985.
- Glyoxylate + L-Glutamate <=> 2-Oxoglutarate + Glycine. Glycine + 2-Oxoglutarate <=> Glyoxylate + L-Glutamate (R00372, EC 2.6.1.-). Catalysed by 2-aminoadipate transaminase: C380_15350, C380_20995.
- Glycine <=> L-Serine. 5,10-Methylenetetrahydrofolate + Glycine + H2O <=> Tetrahydrofolate + L-Serine (R00945, EC 2.1.2.1). Catalysed by glycine hydroxymethyltransferase: glyA (C380_09045).
- Hydroxypyruvate <=> D-Glycerate. D-Glycerate + NAD+ <=> Hydroxypyruvate + NADH + H+ (R01388, EC 1.1.1.81). Catalysed by glyoxylate/hydroxypyruvate/2-ketogluconate reductase: C380_13715; glyoxylate/hydroxypyruvate reductase: C380_20520.
- Hydroxypyruvate <=> D-Glycerate. D-Glycerate + NADP+ <=> Hydroxypyruvate + NADPH + H+ (R01392, EC 1.1.1.79, 1.1.1.81). Catalysed by glyoxylate/hydroxypyruvate/2-ketogluconate reductase: C380_13715; glyoxylate/hydroxypyruvate reductase: C380_20520.
- Glycine <=> Ammonia. Glycine + Tetrahydrofolate + NAD+ <=> 5,10-Methylenetetrahydrofolate + Ammonia + CO2 + NADH + H+ (R01221, EC 1.4.1.27). Catalysed by dihydrolipoyl dehydrogenase: C380_10915, C380_11245, C380_11420.
- Demethylmenaquinol <=> Menaquinol. Demethylmenaquinol + S-Adenosyl-L-methionine <=> Menaquinol + S-Adenosyl-L-homocysteine (R09736, EC 2.1.1.163). Catalysed by demethylmenaquinone methyltransferase / 2-methoxy-6-polyprenyl-1,4-benzoquinol methylase: C380_04715.
- 5-Methoxy-2-methyl-3-(all-trans-polyprenyl)benzene-1,4-diol <=> 3-Demethylubiquinol. 5-Methoxy-2-methyl-3-(all-trans-polyprenyl)benzene-1,4-diol + Reduced acceptor + Oxygen <=> 3-Demethylubiquinol + Acceptor + H2O (R12067, EC 1.14.99.60). Catalysed by 3-demethoxyubiquinol 3-hydroxylase: C380_03880.
- D-Fructose 6-phosphate <=> D-Mannose 6-phosphate. D-Mannose 6-phosphate <=> D-Fructose 6-phosphate (R00772, EC 5.3.1.8). Catalysed by mannose-1-phosphate guanylyltransferase / mannose-6-phosphate isomerase: C380_03095.
- D-Mannose 6-phosphate <=> D-Mannose 1-phosphate (R01818, EC 5.4.2.8). Catalysed by phosphomannomutase: C380_11675.
- D-Mannose 1-phosphate <=> GDP-mannose. GTP + D-Mannose 1-phosphate <=> Diphosphate + GDP-mannose (R00885, EC 2.7.7.13). Catalysed by mannose-1-phosphate guanylyltransferase / mannose-6-phosphate isomerase: C380_03095.
- Uroporphyrinogen III <=> Precorrin 2. 2 S-Adenosyl-L-methionine + Uroporphyrinogen III <=> 2 S-Adenosyl-L-homocysteine + Precorrin 2 (R03194, EC 2.1.1.107). Catalysed by uroporphyrin-III C-methyltransferase: C380_17510; uroporphyrin-III C-methyltransferase: C380_18350.
- Anthranilate <=> Anthraniloyl-CoA. ATP + Anthranilate + CoA <=> AMP + Diphosphate + Anthraniloyl-CoA (R00982, EC 6.2.1.32). Catalysed by 2-aminobenzoate-CoA ligase: C380_02640.
- Anthraniloyl-CoA <=> 2-Methylquinolin-4-ol. Anthraniloyl-CoA + 2 Malonyl-CoA <=> 2-Methylquinolin-4-ol + 3 CO2 + 3 CoA (R12049, EC 2.3.1.-). Catalysed by acyl carrier protein: acpP (C380_07205).
- Indoleglycerol phosphate <=> Indole. Indoleglycerol phosphate <=> Indole + D-Glyceraldehyde 3-phosphate (R02340, EC 4.2.1.20). Catalysed by tryptophan synthase alpha chain: trpA; tryptophan synthase beta chain: C380_07425.
- L-Methionine <=> S-Adenosyl-L-methionine. Orthophosphate + Diphosphate + S-Adenosyl-L-methionine <=> ATP + L-Methionine + H2O (R00177, EC 2.5.1.6). Catalysed by S-adenosylmethionine synthetase: C380_04205.
- Prephenate <=> L-Arogenate. Oxaloacetate + L-Arogenate <=> L-Aspartate + Prephenate (R01731, EC 2.6.1.57). Catalysed by aromatic-amino-acid transaminase: C380_11300.
- L-Arogenate <=> L-Phenylalanine. L-Arogenate <=> L-Phenylalanine + H2O + CO2 (R00691, EC 4.2.1.51, 4.2.1.91). Catalysed by cyclohexadienyl dehydratase: C380_16615; chorismate mutase / prephenate dehydratase: C380_13600.
- L-Glutamate + L-Cysteine => gamma-L-Glutamyl-L-cysteine. ATP + L-Glutamate + L-Cysteine <=> ADP + Orthophosphate + gamma-L-Glutamyl-L-cysteine (R00894, EC 6.3.2.2). Catalysed by glutamate---cysteine ligase: C380_16775, C380_22385.
- L-Histidine => Hercynine. L-Histidine + 3 S-Adenosyl-L-methionine + H+ <=> Hercynine + 3 S-Adenosyl-L-homocysteine (R01169, EC 2.1.1.44). Catalysed by L-histidine Nalpha-methyltransferase: C380_10025.
- trans,trans-Farnesyl diphosphate <=> di-trans,poly-cis-Undecaprenyl diphosphate. trans,trans-Farnesyl diphosphate + 8 Isopentenyl diphosphate <=> di-trans,poly-cis-Undecaprenyl diphosphate + 8 Diphosphate (R06447, EC 2.5.1.31). Catalysed by undecaprenyl diphosphate synthase: C380_09120.
- trans,trans-Farnesyl diphosphate <=> all-trans-Octaprenyl diphosphate. trans,trans-Farnesyl diphosphate + 5 Isopentenyl diphosphate <=> all-trans-Octaprenyl diphosphate + 5 Diphosphate (R09248, EC 2.5.1.90). Catalysed by octaprenyl-diphosphate synthase: C380_04585.
